Lactobacillus agilis strain UMNLA6 (Tjmoutinho/Lactobacillus): Starch and sucrose metabolism
Organism: Ligilactobacillus agilis
9 reactions and 9 genes.
The model file names no subsystems; reactions are grouped by the subsystem or pathway that their identifiers have in BiGG, VMH, KEGG or MetaCyc, so a group may be only a fragment of its pathway.

1. alpha,alpha-Trehalose:orthophosphate beta-D-glucosyltransferase (rxn01966_c), EC 2.4.1.64
   Phosphate + TRHL <-> D-Glucose + beta-D-Glucose 1-phosphate  (cytosol)
   Genes: 1601_._7_._peg_._221

2. Maltose:phosphate 1-beta-D-glucosyltransferase (rxn01132_c), EC 2.4.1.8
   Phosphate + Maltose <-> D-Glucose + beta-D-Glucose 1-phosphate  (cytosol)
   Genes: 1601_._7_._peg_._221

3. alpha,alpha-Trehalose-6-phosphate phosphoglucohydrolase (rxn00606_c), EC 3.2.1.122, 3.2.1.93
   H2O + Trehalose 6-phosphate <-> D-Glucose + D-glucose-6-phosphate  (cytosol)
   Genes: 1601_._7_._peg_._1474 or 1601_._7_._peg_._1891

4. Maltodextrin glucosidase (maltotriose) (rxn05746_c), EC 2.4.1.8, 3.2.1.20
   H2O + Amylotriose <-> D-Glucose + Maltose  (cytosol)
   Genes: 1601_._7_._peg_._218

5. maltose glucohydrolase (rxn00022_c), EC 3.2.1.20
   H2O + Maltose -> 2 D-Glucose  (cytosol)
   Genes: 1601_._7_._peg_._218

6. beta-D-Glucose 1-phosphate 1,6-phosphomutase (rxn01967_c), EC 5.4.2.6
   beta-D-Glucose 1-phosphate <-> beta-D-Glucose 6-phosphate  (cytosol)
   Genes: 1601_._7_._peg_._220 or 1601_._7_._peg_._220

7. sucrose:phosphate alpha-D-glucosyltransferase (rxn00577_c), EC 2.4.1.7
   Phosphate + Sucrose <-> D-Fructose + Glucose-1-phosphate  (cytosol)
   Genes: 1601_._7_._peg_._1487

8. ATP:alpha-D-glucose-1-phosphate adenylyltransferase (rxn00695_c), EC 2.7.7.27
   ATP + Glucose-1-phosphate <-> PPi + ADPglucose  (cytosol)
   Genes: 1601_._7_._peg_._75 and 1601_._7_._peg_._76

9. 3-phospho-D-glyceroyl-phosphate:alpha-D-glucose-1-phosphate 6-phosphotransferase (rxn01215_c), EC 2.7.1.106
   H+ + Glucose-1-phosphate + 1,3-Bisphospho-D-glycerate <-> 3-Phosphoglycerate + alpha-D-glucose-1,6-biphosphate  (cytosol)
   Genes: 1601_._7_._peg_._2149